Cardiolipin Biosynthesis CL(14:0(3-OH)/12:0(3-OH)/14:0(3-OH)/12:0(3-OH)) (SMP0670146)

Organism: Escherichia coli (strain K12 / MC4100 / BW2952)
Category: Metabolite Pathway / Metabolic
Propagated by homology from SMP0641391

Description
Phospholipids are membrane components in E. coli. The major phospholipids of E. coli are phosphatidylethanolamine, phosphatidylglycerol, and cardiolipin. All phospholipids contain sn-glycerol-3-phosphate esterified with fatty acids at the sn-1 and sn-2 positions. The reaction starts from a glycerone phosphate (dihydroxyacetone phosphate) produced in glycolysis. The glycerone phosphate is transformed into an sn-glycerol 3-phosphate (glycerol 3 phosphate) by NADPH-driven glycerol-3-phosphate dehydrogenase. sn-Glycerol 3-phosphate is transformed to a 1-acyl-sn-glycerol 3-phosphate (lysophosphatidic acid). This can be achieved by an sn-glycerol-3-phosphate acyltransferase that interacts either with a long-chain acyl-CoA or with an acyl-[acp]. The 1-acyl-sn-glycerol 3-phosphate is transformed into a 1,2-diacyl-sn-glycerol 3-phosphate (phosphatidic acid) through a 1-acylglycerol-3-phosphate O-acyltransferase. This compound is then converted into a CPD-diacylglycerol through a CTP phosphatidate cytididyltransferase. CPD-diacylglycerol can be transformed either into an L-1-phosphatidylserine or an L-1-phosphatidylglycerol-phosphate through a phosphatidylserine synthase or a phosphatidylglycerophosphate synthase, respectively. The L-1-phosphatidylserine transforms into L-1-phosphatidylethanolamine through a phosphatidylserine decarboxylase. On the other hand, L-1-phosphatidylglycerol-phosphate gets transformed into an L-1-phosphatidyl-glycerol through a phosphatidylglycerophosphatase. These 2 products combine to produce a cardiolipin and an ethanolamine. The L-1 phosphatidyl-glycerol can also interact with cardiolipin synthase resulting in a glycerol and a cardiolipin.